nitrate reduction V (assimilatory) in an organism or community that the file does not name
Subsystem of 180_genome (pavan-kumar-s/community_modelling), a genome-scale metabolic model of an organism or community that the file does not name. It holds 4 reactions and 3 genes.

reaction | equation | compartment | EC | gene rule | PMID
L-Glutamate:NADP+ oxidoreductase (deaminating) | H2O + L-Glutamate + NADP <-> H+ + NH3 + 2-Oxoglutarate + NADPH | cytosol | 1.4.1.4 | NODE_1_97353_98741 and NODE_2_100677_99361 | -
L-Glutamate:ammonia ligase (ADP-forming) | NH3 + ATP + L-Glutamate -> Phosphate + H+ + ADP + L-Glutamine | cytosol | 6.3.1.2 | NODE_1_2146533_2147774 | -
glutamine synthetase, putative | NH3 + ATP + Undecaprenyl-diphospho-N-acetylmuramoyl-(N-acetylglucosamine)-L-alanyl-D-glutamyl-L-lysyl-D-alanyl-D-alanine -> Phosphate + H+ + ADP + Undecaprenyl-diphospho-N-acetylmuramoyl-(N-acetylglucosamine)-L-alanyl-D-glutaminyl-L-lysyl-D-alanyl-D-alanine | cytosol | 6.3.1.2 | NODE_1_2146533_2147774 | -
glutamine synthetase, putative | NH3 + ATP + Undecaprenyl-diphospho-N-acetylmuramoyl--N-acetylglucosamine-L-ala-D-glu-meso-2-6-diaminopimeloyl-D-ala-D-ala -> Phosphate + H+ + ADP + Undecaprenyl-diphospho-N-acetylmuramoyl-(N-acetylglucosamine)-L-alanyl-D-glutaminyl-meso-2,6-diaminopimeloyl-D-alanyl-D-alanine | cytosol | 6.3.1.2 | NODE_1_2146533_2147774 | -

Genes: NODE_1_97353_98741, NODE_2_100677_99361, NODE_1_2146533_2147774